One subsystem of bin19.mdl (vicru93/Community-scale-metabolic-modelling-in-AD), a genome-scale metabolic model of an organism or community that the file does not name: 4 reactions and 3 genes.
The model file names no subsystems; reactions are grouped by the subsystem or pathway that their identifiers have in BiGG, VMH, KEGG or MetaCyc, so a group may be only a fragment of its pathway.

- 1-4-Dihydroxy-2-naphthoate + Farnesylfarnesylgeraniol -> CO2 + PPi + 2-Demethylmenaquinol 8 in the cytosol. 1,4-dihydroxy-2-naphthoate octaprenyltransferase (EC 2.5.1.74), encoded by bin19.fa_assembly.RAST.CDS.457_mRNA and bin19.fa_assembly.RAST.CDS.457.
- H2O + GTP -> Formate + H+ + 7,8-Dihydroneopterin 3'-triphosphate in the cytosol. GTP 7,8-8,9-dihydrolase (EC 3.5.4.16), encoded by bin19.fa_assembly.RAST.CDS.1092.
- 2-Octaprenyl-3-methyl-5-hydroxy-6-methoxy-1,4-benzoquinol + S-Adenosyl-L-methionine -> S-Adenosyl-homocysteine + H+ + Ubiquinol-8 in the cytosol. 5-demethylubiquinone-8 methyltransferase (EC 2.1.1.64), no gene assigned.
- S-Adenosyl-L-methionine + 2-Octaprenyl-6-methoxy-1,4-benzoquinol -> S-Adenosyl-homocysteine + H+ + 2-Octaprenyl3-methyl-6-methoxy- 1,4-benzoquinol in the cytosol. 2-Octaprenyl-6-methoxy-benzoquinol methylase (EC 2.1.1.201), no gene assigned.

Subsystem: superpathway of chorismate metabolism